Porphyrin and chlorophyll metabolism in Cereibacter sphaeroides
Subsystem of Rhodobacter sphaeroides 265 (YiannisVasilas/Project), a genome-scale metabolic model of Cereibacter sphaeroides. It holds 44 reactions and 52 genes.
The model file names no subsystems; reactions are grouped by the subsystem or pathway that their identifiers have in BiGG, VMH, KEGG or MetaCyc, so a group may be only a fragment of its pathway.

1. uroporphyrinogen decarboxylase, EC 4.1.1.37
   4 H + UroporphyrinogenI <-> 4 CO2 + CoproporphyrinogenI  (cytosol)
   Genes: 114_48 or 73_75

2. delta-aminolevulinic acid dehydratase, EC 4.2.1.24
   2 5-Aminolevulinate <-> 2 H2O + H + Porphobilinogen  (cytosol)
   Genes: 128_64 or 73_75

3. porphobilinogen deaminase, EC 2.5.1.61
   H2O + 4 Porphobilinogen -> 4 NH3 + Hydroxymethylbilane  (cytosol)
   Genes: 73_74

4. hypothetical protein, EC 4.2.1.75
   Hydroxymethylbilane <-> H2O + UroporphyrinogenIII  (cytosol)
   Genes: 21_1 or 110_104 or 128_93 or 128_94

5. uroporphyrinogen decarboxylase, EC 4.1.1.37
   4 H + UroporphyrinogenIII <-> 4 CO2 + CoproporphyrinogenIII  (cytosol)
   Genes: 114_48 or 73_75

6. coproporphyrinogen III oxidase, EC 1.3.3.3
   Oxygen + 2 H + CoproporphyrinogenIII -> 2 H2O + 2 CO2 + ProtoporphyrinogenIX  (cytosol)
   Genes: 73_78

7. not defined, EC 1.3.3.4
   3 Oxygen + ProtoporphyrinogenIX -> 3 H2O2 + Protoporphyrin  (cytosol)

8. magnesium chelatase, EC 6.6.1.1
   H2O + ATP + Magnesium + Protoporphyrin <-> ADP + Orthophosphate + 2 H + Magnesiumprotoporphyrin  (cytosol)
   Genes: 115_87 or 115_86 or 12_32 or 128_86 or 115_85 or 115_73

9. Mg-protoporphyrin IX methyl transferase, EC 2.1.1.11
   S-Adenosyl-L-methionine + Magnesiumprotoporphyrin <-> S-Adenosyl-L-homocysteine + Magnesiumprotoporphyrinmonomethylester  (cytosol)
   Genes: 115_71

10. uroporphyrin-III C-methyltransferase, EC 2.1.1.107
   2 S-Adenosyl-L-methionine + H + UroporphyrinogenIII <-> 2 S-Adenosyl-L-homocysteine + Precorrin2  (cytosol)
   Genes: 110_104 or 128_93 or 128_94

11. precorrin-2 C20-methyltransferase, EC 2.1.1.130
   S-Adenosyl-L-methionine + Precorrin2 <-> S-Adenosyl-L-homocysteine + Precorrin3A  (cytosol)
   Genes: 128_88

12. precorrin-3 methyltransferase, EC 2.1.1.131
   S-Adenosyl-L-methionine + Precorrin3B <-> S-Adenosyl-L-homocysteine + H + Precorrin4  (cytosol)
   Genes: 128_88 or 128_89

13. precorrin-4 C11-methyltransferase, EC 2.1.1.133
   S-Adenosyl-L-methionine + Precorrin4 <-> S-Adenosyl-L-homocysteine + Precorrin5  (cytosol)
   Genes: 128_93 or 128_94

14. putative precorrin-6y C5,15-methyltransferase, EC 2.1.1.132
   2 S-Adenosyl-L-methionine + Precorrin6Y <-> CO2 + 2 S-Adenosyl-L-homocysteine + H + Precorrin8X  (cytosol)
   Genes: 128_91

15. precorrin-8X methylmutase, EC 5.4.1.2
   H + Precorrin8X <-> Hydrogenobyrinate  (cytosol)

16. cobyrinic acid a,c-diamide synthase, EC 6.3.5.9
   2 H2O + 2 ATP + 2 L-Glutamine + Hydrogenobyrinate <-> 2 ADP + 2 Orthophosphate + 2 L-Glutamate + 2 H + Hydrogenobyrinatea,cdiamide  (cytosol)
   Genes: 112_46

17. glutamyl-tRNA synthetase, EC 6.1.1.17
   ATP + L-Glutamate + tRNA(Glu) -> Diphosphate + AMP + L-Glutamyl-tRNA(Glu)  (cytosol)
   Genes: 105_12 or 38_13 or 12_59 or 111_98 or 128_50 or 148_10 or 67_5

18. cobaltochelatase, EC 6.6.1.2
   H2O + ATP + Cobaltion + Hydrogenobyrinatea,cdiamide <-> ADP + Orthophosphate + 4 H + Cob(II)yrinatea,cdiamide  (cytosol)
   Genes: 12_41 or 12_38 or 128_86 or 115_73

19. cob(II)yrinic acid a,c-diamide reductase, EC 1.16.8.1
   2 Cob(II)yrinatea,cdiamide + ReducedFMN <-> FMN + H + 2 Cob(I)yrinatea,cdiamide  (cytosol)

20. cob(I)yrinic acid a,c-diamide adenosyltransferase, EC 2.5.1.17
   ATP + Cob(I)yrinatea,cdiamide <-> Triphosphate + Adenosylcobyrinatea,cdiamide  (cytosol)
   Genes: 103_5 or 128_82 or 113_100

21. cob(I)yrinic acid a,c-diamide adenosyltransferase, EC 2.5.1.17
   ATP + H + Cobinamide <-> Triphosphate + Adenosylcobinamide  (cytosol)
   Genes: 103_5 or 128_82 or 113_100

22. adenosylcobinamide kinase, EC 2.7.1.156
   ATP + Adenosylcobinamide <-> ADP + H + Adenosylcobinamidephosphate  (cytosol)
   Genes: 124_6

23. adenosylcobinamide kinase, EC 2.7.1.156
   GTP + Adenosylcobinamide <-> GDP + H + Adenosylcobinamidephosphate  (cytosol)
   Genes: 124_6

24. adenosylcobinamide kinase, EC 2.7.7.62
   GTP + H + Adenosylcobinamidephosphate <-> Diphosphate + Adenosine-GDP-cobinamide  (cytosol)
   Genes: 124_6 or 70_38 or 44_30

25. cobalamin-5-phosphate synthase, EC 2.7.8.26
   alpha-Ribazole + Adenosine-GDP-cobinamide <-> H + GMP + Cobamidecoenzyme  (cytosol)
   Genes: 118_47

26. adenosylcobinamide amidohydrolase, EC 3.5.1.90
   H2O + Adenosylcobinamide -> H + Adenosylcobyrinatehexaamide + (R)-1-Aminopropan-2-ol  (cytosol)

27. not defined, EC 1.14.13.83
   NADH + Oxygen + H + Precorrin3A <-> H2O + NAD + Precorrin3B  (cytosol)

28. magnesium-protoporphyrin IX monomethyl ester cyclase, EC 1.14.13.81
   NADPH + Oxygen + H + Magnesiumprotoporphyrinmonomethylester -> H2O + NADP + 13(1)-Hydroxy-magnesium-protoporphyrinIX13-monomethylester  (cytosol)
   Genes: 115_65

29. magnesium-protoporphyrin IX monomethyl ester cyclase, EC 1.14.13.81
   NADPH + Oxygen + H + 13(1)-Hydroxy-magnesium-protoporphyrinIX13-monomethylester -> 2 H2O + NADP + 13(1)-Oxo-magnesium-protoporphyrinIX13-monomethylester  (cytosol)
   Genes: 115_65

30. magnesium-protoporphyrin IX monomethyl ester cyclase, EC 1.14.13.81
   NADPH + Oxygen + 13(1)-Oxo-magnesium-protoporphyrinIX13-monomethylester -> 2 H2O + NADP + Divinylprotochlorophyllide  (cytosol)
   Genes: 115_65

31. ferrochelatase, EC 4.99.1.1
   Protoporphyrin + Fe2 <-> 2 H + Heme  (cytosol)
   Genes: 126_20 or 39_7 or 107_26 or 132_15

32. protoheme IX farnesyltransferase, EC 2.5.1.58
   H2O + trans,trans-Farnesyldiphosphate + Heme <-> Diphosphate + HemeO  (cytosol)

33. not defined, EC 1.3.3.4
   FAD + ProtoporphyrinogenIX <-> 4 H + FADH2 + Protoporphyrin  (cytosol)

34. coproporphyrinogen III oxidase, EC 1.3.99.22
   2 S-Adenosyl-L-methionine + 2 H + CoproporphyrinogenIII -> 2 CO2 + 2 L-Methionine + ProtoporphyrinogenIX + 2 5'-Deoxyadenosine  (cytosol)

35. aminotransferase, EC 5.4.3.8
   5-Aminolevulinate <-> (S)-4-Amino-5-oxopentanoate  (cytosol)
   Genes: 112_117 or 70_6 or 79_40 or 109_9 or 72_53 or 88_32

36. cobalt-precorrin-6x reductase, EC 1.3.1.54
   NADP + Precorrin6Y <-> NADPH + 3 H + Precorrin6X  (cytosol)
   Genes: 128_90

37. 2-vinyl bacteriochlorophyllide hydratase, EC 4.2.1.-
   H2O + 3-Vinylbacteriochlorophyllidea -> 3-Hydroxyethylbacteriochlorophyllidea  (cytosol)

38. chlorophyll synthesis pathway, BchC, EC 1.-.-.-
   Oxidizedferredoxin + 3-Hydroxyethylbacteriochlorophyllidea <-> Bacteriochlorophyllidea + 2 H + Reducedferredoxin  (cytosol)

39. protochlorophyllide reductase iron-sulfur ATP-binding protein, EC 1.18.-.-
   H2O + ATP + H + Reducedferredoxin + Protochlorophyllide <-> ADP + Orthophosphate + Chlorophyllidea + Oxidizedferredoxin  (cytosol)

40. bacteriochlorophyll/chlorophyll a synthase, EC 2.5.1.62
   Chlorophyllidea + Phytyldiphosphate <-> Diphosphate + Chlorophylla  (cytosol)
   Genes: 115_81

41. 2-vinyl bacteriochlorophyllide hydratase, EC 4.2.1.-
   H2O + Chlorophyllidea <-> 3-Hydroxyethylchlorophyllidea  (cytosol)

42. nicotinate-nucleotide--dimethylbenzimidazole phosphoribosyltransferase, EC 2.4.2.21
   NicotinateD-ribonucleotide + Dimethylbenzimidazole <-> H + Nicotinate + N1-(5-Phospho-alpha-D-ribosyl)-5,6-dimethylbenzimidazole  (cytosol)
   Genes: 118_46

43. not defined, EC 3.1.3.73
   H2O + N1-(5-Phospho-alpha-D-ribosyl)-5,6-dimethylbenzimidazole -> Orthophosphate + alpha-Ribazole  (cytosol)

44. L-threonine-O-3-phosphate carboxy-lyase, EC 4.1.1.81
   L-Threonine O-3-phosphate -> CO2 + D-1-Aminopropan-2-olO-phosphate  (cytosol)
   Genes: 133_8 or 67_14